De Novo Triacylglycerol Biosynthesis TG(14:0/14:1(9Z)/22:4(7Z,10Z,13Z,16Z)) (SMP0072703, PW073719)

Organism: Bos taurus
Category: Metabolic
Propagated by homology from PW017277

Description:
A triglyceride (TG, triacylglycerol, TAG, or triacylglyceride) is an ester derived from glycerol and three fatty acids. Triglycerides are the main constituents of body fat in humans and other animals, as well as vegetable fat. They are also present in the blood to enable the bidirectional transference of adipose fat and blood glucose from the liver, and are a major component of human skin oils (Wikipedia). De novo biosynthesis of triglycerides is also known as the phosphatidic acid pathway, and it is mainly associated with the liver and adipose tissue. All membrane-localized enzymes are coloured dark green in the image. First, dihydroxyacetone phosphate (or glycerone phosphate) from glycolysis is used by the cytosolic enzyme glycerol-3-phosphate dehydrogenase [NAD(+)] to synthesize sn-glycerol 3-phosphate. Second, the mitochondrial outer membrane enzyme glycerol-3-phosphate acyltransferase esterifies an acyl-group to the sn-1 position of sn-glycerol 3-phosphate to form 1-acyl-sn-glycerol 3-phosphate (lysophosphatidic acid or LPA). The next three steps are localized to the endoplasmic reticulum membrane. The enzyme 1-acyl-sn-glycerol-3-phosphate acyltransferase converts LPA into phosphatidic acid (1,2-diacyl-sn-glycerol 3-phosphate) by esterifying an acyl-group to the sn-2 position of the glycerol backbone. Next, magnesium-dependent phosphatidate phosphatase catalyzes the conversion of phosphatidic acid into diacylglycerol. Last, the enzyme diacylglycerol O-acyltransferase synthesizes triacylglycerol from diacylglycerol and a fatty acyl-CoA.

Proteins:
Glycerol-3-phosphate dehydrogenase [NAD(+)], cytoplasmic (GPD1, Q5EA88); Dihydroxyacetone phosphate acyltransferase (GNPAT, A4IF87); Lipin 1 (LPIN1, E1BPE8); Diacylglycerol O-acyltransferase 1 (DGAT1, Q8MK44); 1-acyl-sn-glycerol-3-phosphate acyltransferase alpha (AGPAT1, Q95JH2)

Metabolites:
Adrenoyl-CoA; Coenzyme A; DG(14:0/14:1(9Z)/0:0); Dihydroxyacetone phosphate; Glycerol 3-phosphate; Hydrogen Ion; LPA(14:0/0:0); Myristoleoyl-CoA; NAD; NADH; PA(14:0/14:1(9Z)); Phosphate; TG(14:0/14:1(9Z)/22:4(7Z,10Z,13Z,16Z)); Tetradecanoyl-CoA; Water

Reactions and transport:
1. NADH + Dihydroxyacetone phosphate + Hydrogen Ion => NAD + Glycerol 3-phosphate; catalyst: Glycerol-3-phosphate dehydrogenase [NAD(+)], cytoplasmic (GPD1)
2. Tetradecanoyl-CoA + Glycerol 3-phosphate => Coenzyme A + LPA(14:0/0:0); catalyst: Dihydroxyacetone phosphate acyltransferase (GNPAT)
3. Transport: LPA(14:0/0:0) [Mitochondrial Outer Membrane] => LPA(14:0/0:0) [Endoplasmic Reticulum Membrane]
4. LPA(14:0/0:0) + Myristoleoyl-CoA => Coenzyme A + PA(14:0/14:1(9Z)); catalyst: 1-acyl-sn-glycerol-3-phosphate acyltransferase alpha (AGPAT1)
5. PA(14:0/14:1(9Z)) + Water => DG(14:0/14:1(9Z)/0:0) + Phosphate; catalyst: Lipin 1 (LPIN1)
6. DG(14:0/14:1(9Z)/0:0) + Adrenoyl-CoA => Coenzyme A + TG(14:0/14:1(9Z)/22:4(7Z,10Z,13Z,16Z)); catalyst: Diacylglycerol O-acyltransferase 1 (DGAT1)

Linked pathways:
Glycolysis via Dihydroxyacetone phosphate

References:
PMID 8944226